One subsystem of KBase model GCF_000008885.1, a genome-scale metabolic model of Wigglesworthia glossinidia endosymbiont of Glossina brevipalpis: 4 reactions.
The model file names no subsystems; reactions are grouped by the subsystem or pathway that their identifiers have in BiGG, VMH, KEGG or MetaCyc, so a group may be only a fragment of its pathway.

1. Ammonia:ferredoxin oxidoreductase, EC 1.7.7.1
   2 H2O + NH3 + 6 Oxidizedferredoxin => 8 H+ + Nitrite + 6 Reducedferredoxin  (cytosol)
   KEGG R00790

2. nitric-oxide:ferricytochrome-c oxidoreductase, EC 1.7.2.1
   2 H+ + Nitrite + Cytochrome c2+ => H2O + Cytochrome c3+ + NO  (cytosol)
   KEGG R00783

3. ammonia:ferricytochrome-c oxidoreductase, EC 1.7.2.2
   2 H2O + NH3 + 6 Cytochrome c3+ => 8 H+ + Nitrite + 6 Cytochrome c2+  (cytosol)
   KEGG R05712

4. carbonate hydro-lyase (carbon-dioxide-forming), EC 4.2.1.1
   H2O + CO2 => H+ + H2CO3  (cytosol)
   KEGG R00132

Subsystem: Nitrogen metabolism